incomplete reductive TCA cycle in an organism or community that the file does not name
Subsystem of SGB_010 (petemeng/metagenomics-best-practices), a genome-scale metabolic model of an organism or community that the file does not name. It holds 9 reactions and 11 genes.

reaction | equation | compartment | EC | gene rule | PMID
rxn00248_c0: (S)-malate:NAD+ oxidoreductase | NAD + L-Malate ⇌ H+ + NADH + Oxaloacetate | cytosol | 1.1.1.37 | SGB_010__k141_47662_6 | -
rxn00285_c0: Succinate:CoA ligase (ADP-forming) | ATP + CoA + Succinate ⇌ Phosphate + ADP + Succinyl-CoA | cytosol | 6.2.1.5 | SGB_010__k141_21780_45 and SGB_010__k141_33110_32 | -
rxn31312_c0: 2-oxoglutarate synthase | H+ + CO2 + Succinyl-CoA + 2 Reducedferredoxin ⇌ 2-Oxoglutarate + CoA + 2 Oxidizedferredoxin | cytosol | 1.2.7.3 | SGB_010__k141_34457_9 and SGB_010__k141_7626_235 and SGB_010__k141_7626_236 | -
rxn05938_c0: pyruvate ferredoxin oxidoreductase | H+ + CO2 + Acetyl-CoA + 2 Reducedferredoxin ⇌ Pyruvate + CoA + 2 Oxidizedferredoxin | cytosol | 1.2.7.1 | SGB_010__k141_34457_20 and SGB_010__k141_34457_22 and SGB_010__k141_34457_23 | -
rxn00250_c0: Pyruvate:carbon-dioxide ligase (ADP-forming) | Pyruvate + ATP + H2CO3 → Phosphate + H+ + ADP + Oxaloacetate | cytosol | 6.4.1.1 | SGB_010__k141_33110_14 and SGB_010__k141_33110_16 | -
rxn10951_c0: PDH2 | 2 H+ + Pyruvate + FMN + CoA → CO2 + Acetyl-CoA + FMNH2 | cytosol | 1.2.7.1 | SGB_010__k141_34457_20 and SGB_010__k141_34457_22 and SGB_010__k141_34457_23 | -
rxn05940_c0: 2-oxobutanoate:ferredoxin 2-oxidoreductase (CoA-propionylating) | CoA + 2-Oxobutyrate + 2 Oxidizedferredoxin → H+ + CO2 + Propionyl-CoA + 2 Reducedferredoxin | cytosol | 1.2.7.1 | SGB_010__k141_34457_20 and SGB_010__k141_34457_22 and SGB_010__k141_34457_23 | -
rxn01731_c0: Itaconate:CoA ligase (ADP-forming) | H+ + ATP + CoA + Itaconate ⇌ Phosphate + ADP + Itaconyl-CoA | cytosol | 6.2.1.5 | SGB_010__k141_21780_45 and SGB_010__k141_33110_32 | -
rxn02459_c0: 3-(3,5-Diiodo-4-hydroxyphenyl)lactate:NAD+ oxidoreductase | NAD + 3-(3,5-Diiodo-4-hydroxyphenyl)lactate ⇌ H+ + NADH + 3,5-Diiodo-4-hydroxyphenylpyruvate | cytosol | 1.1.1.37 | SGB_010__k141_47662_6 | -

Genes: SGB_010__k141_47662_6, SGB_010__k141_33110_14, SGB_010__k141_33110_16, SGB_010__k141_21780_45, SGB_010__k141_33110_32, SGB_010__k141_34457_20, SGB_010__k141_34457_22, SGB_010__k141_34457_23, SGB_010__k141_34457_9, SGB_010__k141_7626_235, SGB_010__k141_7626_236